trans-caffeate degradation (aerobic) in an organism or community that the file does not name
Subsystem of MAGs_co_1157 (ParkinsonLab/ChickenGIT_modeling), a genome-scale metabolic model of an organism or community that the file does not name. It holds 3 reactions and 3 genes.

1. Ferulate:CoA ligase (AMP-forming) (rxn01571_c0), EC 6.2.1.34
   ATP + CoA + Ferulate -> PPi + H+ + AMP + Feruloyl-CoA  (cytosol)
   Genes: MAGs_co_1157_fna5_20802_19387
   KEGG R02194; MetaNetX MNXR99582

2. vanillin:NAD oxidoreductase (rxn03969_c0), EC 1.2.1.67
   H2O + NAD + Vanillin -> 2 H+ + NADH + Vanillate  (cytosol)
   Genes: MAGs_co_1157_fna1_36873_38270 or MAGs_co_1157_fna6_9760_11157
   KEGG R05699; MetaNetX MNXR105208

3. Vanillin: NAD oxidoreductase (34dhbald) (rxn12681_c0), EC 1.2.1.67
   H2O + NAD + Protocatechualdehyde <-> H+ + NADH + Protocatechuate  (cytosol)
   Genes: MAGs_co_1157_fna1_36873_38270 or MAGs_co_1157_fna6_9760_11157

Genes: MAGs_co_1157_fna5_20802_19387, MAGs_co_1157_fna1_36873_38270, MAGs_co_1157_fna6_9760_11157